One subsystem of Path2Models BMID000000142446, a genome-scale metabolic model of Corynebacterium pseudotuberculosis Cp162: 23 reactions and 20 genes.
The model assigns no subsystems; reactions are grouped by the KEGG pathway of their KEGG reaction, so a group may be only a fragment of its pathway. Arrows are two-way because the pipeline did not curate directions.

- H(+) + oxalatosuccinate(3-) <-> CO(2) + 2-oxoglutarate in the intracellular. oxalosuccinate carboxy-lyase (2-oxoglutarate-forming) (EC 1.1.1.41, 1.1.1.42, 4.1.1.-), encoded by Cp162_0457.
- NAD(+) + isocitrate(3-) <-> NADH(2-) + CO(2) + 2-oxoglutarate in the intracellular. Isocitrate:NAD+ oxidoreductase (decarboxylating) (EC 1.1.1.286, 1.1.1.41), encoded by Cp162_0457.
- 2 H(+) + CO(2) + 2 reduced ferredoxin + succinyl-CoA(5-) <-> CoA + 2 oxidized ferredoxin + 2-oxoglutarate in the intracellular. 2-oxoglutarate:ferredoxin oxidoreductase (decarboxylating) (EC 1.2.7.3), encoded by Cp162_0237 or Cp162_0473 or Cp162_1436.
- 2 H(+) + 2-oxoglutarate + Thiamine diphosphate <-> CO(2) + 3-Carboxy-1-hydroxypropyl-ThPP in the intracellular. R00621 (EC 1.2.4.2), encoded by Cp162_0237 or Cp162_0473 or Cp162_1436.
- [Dihydrolipoyllysine-residue succinyltransferase] S-succinyldihydrolipoyllysine + Thiamine diphosphate <-> 3-Carboxy-1-hydroxypropyl-ThPP + Enzyme N6-(lipoyl)lysine in the intracellular. R03316 (EC 1.2.4.2), encoded by Cp162_0237 or Cp162_0473 or Cp162_1436.
- H(+) + [Dihydrolipoyllysine-residue acetyltransferase] S-acetyldihydrolipoyllysine + Thiamine diphosphate <-> 2-Hydroxyethyl-ThPP + Enzyme N6-(lipoyl)lysine in the intracellular. R03270 (EC 1.2.4.1), encoded by Cp162_1476 or Cp162_0237 or Cp162_0473.
- H(+) + H(+) + pyruvate + Thiamine diphosphate <-> CO(2) + 2-Hydroxyethyl-ThPP in the intracellular. pyruvate:thiamin diphosphate acetaldehydetransferase (decarboxylating) (EC 1.2.4.1, 2.2.1.6, 4.1.1.1), encoded by Cp162_1476 or Cp162_0889 or Cp162_0237 or Cp162_0473.
- H(+) + oxaloacetate + GTP <-> CO(2) + GDP(2-) + phosphoenolpyruvate in the intracellular. GTP:oxaloacetate carboxy-lyase (adding GTP;phosphoenolpyruvate-forming) (EC 4.1.1.32), encoded by Cp162_1918 or Cp162_1101.
- H(+) + CO(2) + phosphoenolpyruvate + IDP <-> ITP(3-) + oxaloacetate in the intracellular. ITP:oxaloacetate carboxy-lyase (adding ITP; phosphoenolpyruvate-forming) (EC 4.1.1.32, 4.1.1.49), encoded by Cp162_1918 or Cp162_1101.
- H2O + acetyl-CoA(4-) + oxaloacetate <-> H(+) + CoA + citrate in the intracellular. acetyl-CoA:oxaloacetate C-acetyltransferase (thioester-hydrolysing) (EC 2.3.3.1, 2.3.3.3, 4.1.3.7), encoded by Cp162_0603 or Cp162_0649 or Cp162_1156.
- H2O + cis-aconitate(3-) <-> citrate in the intracellular. citrate hydro-lyase (cis-aconitate-forming) (EC 4.2.1.3, 4.2.1.4), encoded by Cp162_1074.
- CoA + citrate + ATP <-> acetyl-CoA(4-) + oxaloacetate + ADP + phosphate in the intracellular. acetyl-CoA:oxaloacetate C-acetyltransferase [(pro-S)-carboxymethyl-forming, ADP-phosphorylating] (EC 2.3.3.8, 4.1.3.6), encoded by Cp162_0603 or Cp162_0649 or Cp162_1156.
- H(+) + CO(2) + reduced ferredoxin + acetyl-CoA(4-) <-> CoA + oxidized ferredoxin + pyruvate in the intracellular. pyruvate:ferredoxin 2-oxidoreductase (CoA-acetylating) (EC 1.2.7.-, 1.2.7.1), encoded by Cp162_0237 or Cp162_0249 or Cp162_0473 or Cp162_1476.
- pyruvate + ATP + bicarbonate <-> H(+) + oxaloacetate + ADP + phosphate in the intracellular. Pyruvate:carbon-dioxide ligase (ADP-forming) (EC 6.4.1.1), encoded by Cp162_0474 or Cp162_0565.
- H(+) + NADH(2-) + oxaloacetate <-> NAD(+) + (S)-malate in the intracellular. (S)-malate:NAD+ oxidoreductase (EC 1.1.1.299, 1.1.1.37, 1.1.1.38), encoded by Cp162_1571.
- H2O + fumarate(2-) <-> (S)-malate in the intracellular. (S)-malate hydro-lyase (fumarate-forming) (EC 4.2.1.2), encoded by Cp162_0736.
- H(+) + NADH(2-) + Enzyme N6-(lipoyl)lysine <-> dihydrolipoylprotein + NAD(+) in the intracellular. enzyme N6-(dihydrolipoyl)lysine:NAD+ oxidoreductase (EC 1.8.1.4), encoded by Cp162_0237 or Cp162_0473 or Cp162_1436 or Cp162_1476.
- dihydrolipoylprotein + succinyl-CoA(5-) <-> CoA + [Dihydrolipoyllysine-residue succinyltransferase] S-succinyldihydrolipoyllysine in the intracellular. succinyl-CoA:enzyme N6-(dihydrolipoyl)lysine S-succinyltransferase (EC 2.3.1.61), encoded by Cp162_1436 or Cp162_0237 or Cp162_0473.
- dihydrolipoylprotein + acetyl-CoA(4-) <-> CoA + [Dihydrolipoyllysine-residue acetyltransferase] S-acetyldihydrolipoyllysine in the intracellular. acetyl-CoA:enzyme N6-(dihydrolipoyl)lysine S-acetyltransferase (EC 2.3.1.12), encoded by Cp162_0237 or Cp162_0473 or Cp162_1476.
- CO(2) + ADP + phosphoenolpyruvate <-> ATP + oxaloacetate in the intracellular. ATP:oxaloacetate carboxy-lyase (transphosphorylating;phosphoenolpyruvate-forming) (EC 4.1.1.49), encoded by Cp162_1101 or Cp162_1918.
- H(+) + oxalatosuccinate(3-) + NADPH <-> NADP(+) + isocitrate(3-) in the intracellular. Isocitrate:NADP+ oxidoreductase (EC 1.1.1.42), encoded by Cp162_0457.
- H2O + cis-aconitate(3-) <-> isocitrate(3-) in the intracellular. isocitrate hydro-lyase (cis-aconitate-forming) (EC 4.2.1.3), encoded by Cp162_1074.
- succinate(2-) + Ubiquinone <-> Ubiquinol + fumarate(2-) in the intracellular. Succinate:ubiquinone oxidoreductase (EC 1.3.5.1), encoded by Cp162_0239 or Cp162_0240 or Cp162_0241.

Genes: Cp162_1476, Cp162_0889, Cp162_0237, Cp162_0473, Cp162_1436, Cp162_1918, Cp162_1101, Cp162_0457, Cp162_0736, Cp162_1074, Cp162_0603, Cp162_0649, Cp162_1156, Cp162_1571, Cp162_0474, Cp162_0565, Cp162_0249, Cp162_0239, Cp162_0240, Cp162_0241

Subsystem: Citrate cycle (TCA cycle)